One subsystem of Carnobacterium_maltaromaticum_S42_bc37_testmultiplegenomes (TheMEMOLab/SalmonMicrobialGenomeAtlas_SMGA), a genome-scale metabolic model of Carnobacterium maltaromaticum: 9 reactions and 13 genes.
The model file names no subsystems; reactions are grouped by the subsystem or pathway that their identifiers have in BiGG, VMH, KEGG or MetaCyc, so a group may be only a fragment of its pathway.

1. 5 6 7 8 tetrahydrofolate NADP plus oxidoreductase, EC 1.5.1.3
   NADP+ + 5,6,7,8-Tetrahydrofolate <-> H+ + NADPH + 7,8-Dihydrofolate  (cytosol)
   Genes: Carnobacterium_maltaromaticum_S42_bc37__testmultiplegenomes.RAST.CDS.1871

2. dihydrofolate NADP plus oxidoreductase, EC 1.5.1.3
   NADP+ + 7,8-Dihydrofolate <-> H+ + NADPH + Folate  (cytosol)
   Genes: Carnobacterium_maltaromaticum_S42_bc37__testmultiplegenomes.RAST.CDS.1871

3. Formate tetrahydrofolate ligase ADP forming, EC 6.3.4.3
   ATP + Formate + 5,6,7,8-Tetrahydrofolate -> ADP + Phosphate + 10-Formyltetrahydrofolate  (cytosol)
   Genes: Carnobacterium_maltaromaticum_S42_bc37__testmultiplegenomes.RAST.CDS.1862 or Carnobacterium_maltaromaticum_S42_bc37__testmultiplegenomes.RAST.CDS.1863 or Carnobacterium_maltaromaticum_S42_bc37__testmultiplegenomes.RAST.CDS.1861

4. 5 10 Methenyltetrahydrofolate 5 hydrolase decyclizing, EC 3.5.4.9
   H2O + 5,10-Methenyltetrahydrofolate <-> H+ + 10-Formyltetrahydrofolate  (cytosol)
   Genes: Carnobacterium_maltaromaticum_S42_bc37__testmultiplegenomes.RAST.CDS.2498

5. 5 methyltetrahydrofolate NADP plus oxidoreductase, EC 1.5.1.20
   NADP+ + 5-Methyltetrahydrofolate <-> H+ + NADPH + 5,10-Methylenetetrahydrofolate  (cytosol)
   Genes: Carnobacterium_maltaromaticum_S42_bc37__testmultiplegenomes.RAST.CDS.1283 or Carnobacterium_maltaromaticum_S42_bc37__testmultiplegenomes.RAST.CDS.1285 or Carnobacterium_maltaromaticum_S42_bc37__testmultiplegenomes.RAST.CDS.1284

6. 5 10 methylenetetrahydrofolate NADP plus oxidoreductase, EC 1.5.1.5
   NADP+ + 5,10-Methylenetetrahydrofolate <-> NADPH + 5,10-Methenyltetrahydrofolate  (cytosol)
   Genes: Carnobacterium_maltaromaticum_S42_bc37__testmultiplegenomes.RAST.CDS.2498

7. S Aminomethyldihydrolipoylprotein 6S tetrahydrofolate aminomethyltransferase ammonia forming, EC 2.1.2.10
   H2O + 5,10-Methenyltetrahydrofolate <-> H+ + 5-Formyltetrahydrofolate  (cytosol)
   Genes: Carnobacterium_maltaromaticum_S42_bc37__testmultiplegenomes.RAST.CDS.946 or Carnobacterium_maltaromaticum_S42_bc37__testmultiplegenomes.RAST.CDS.945

8. 5 Formyltetrahydrofolate cyclo ligase ADP forming, EC 6.3.3.2
   ATP + 5-Formyltetrahydrofolate -> ADP + Phosphate + 5,10-Methenyltetrahydrofolate  (cytosol)
   Genes: Carnobacterium_maltaromaticum_S42_bc37__testmultiplegenomes.RAST.CDS.2390 or Carnobacterium_maltaromaticum_S42_bc37__testmultiplegenomes.RAST.CDS.2389

9. R04326, EC 2.1.2.2
   2 H+ + 5,6,7,8-Tetrahydrofolate + N2-Formyl-N1-(5-phospho-D-ribosyl)glycinamide <-> H2O + 5,10-Methenyltetrahydrofolate + N1-(5-Phospho-D-ribosyl)glycinamide  (cytosol)
   Genes: Carnobacterium_maltaromaticum_S42_bc37__testmultiplegenomes.RAST.CDS.2935

Genes: Carnobacterium_maltaromaticum_S42_bc37__testmultiplegenomes.RAST.CDS.1871, Carnobacterium_maltaromaticum_S42_bc37__testmultiplegenomes.RAST.CDS.1862, Carnobacterium_maltaromaticum_S42_bc37__testmultiplegenomes.RAST.CDS.1863, Carnobacterium_maltaromaticum_S42_bc37__testmultiplegenomes.RAST.CDS.1861, Carnobacterium_maltaromaticum_S42_bc37__testmultiplegenomes.RAST.CDS.2498, Carnobacterium_maltaromaticum_S42_bc37__testmultiplegenomes.RAST.CDS.1283, Carnobacterium_maltaromaticum_S42_bc37__testmultiplegenomes.RAST.CDS.1285, Carnobacterium_maltaromaticum_S42_bc37__testmultiplegenomes.RAST.CDS.1284, Carnobacterium_maltaromaticum_S42_bc37__testmultiplegenomes.RAST.CDS.946, Carnobacterium_maltaromaticum_S42_bc37__testmultiplegenomes.RAST.CDS.945, Carnobacterium_maltaromaticum_S42_bc37__testmultiplegenomes.RAST.CDS.2390, Carnobacterium_maltaromaticum_S42_bc37__testmultiplegenomes.RAST.CDS.2389, Carnobacterium_maltaromaticum_S42_bc37__testmultiplegenomes.RAST.CDS.2935

Subsystem: One carbon pool by folate